Reactions with no subsystem in Levilactobacillus brevis (part 1 of 2)
Subsystem of Lactobacillus brevis strain 15f (Tjmoutinho/Lactobacillus), a genome-scale metabolic model of Levilactobacillus brevis. It holds 295 reactions and 216 genes.

reaction | equation | compartment | EC | gene rule | PMID
rxn00390_c: N-Acyl-L-aspartate amidohydrolase | H2O + N-Acyl-L-aspartate <-> L-Aspartate + Carboxylic acid | cytosol | 3.5.1.15 | 1580__SBML_DOT9SBML_DOT__peg_._35 or 1580__SBML_DOT9SBML_DOT__peg_._974 | -
rxn12637_c: aminopeptidase | H2O + gly-asp-L <-> Glycine + L-Aspartate | cytosol | 3.4.13.18 | (1580__SBML_DOT9SBML_DOT__peg_._1060 or 1580__SBML_DOT9SBML_DOT__peg_._1103) or 1580__SBML_DOT9SBML_DOT__peg_._148 | -
rxn12846_c: Gly-Phe aminopeptidase | H2O + Gly-Phe <-> Glycine + L-Phenylalanine | cytosol | 3.4.11.2 | (1580__SBML_DOT9SBML_DOT__peg_._1060 or 1580__SBML_DOT9SBML_DOT__peg_._1103) or 1580__SBML_DOT9SBML_DOT__peg_._148 | -
rxn12641_c: aminopeptidase | H2O + L-alanylglycine <-> Glycine + L-Alanine | cytosol | 3.4.13.18 | (1580__SBML_DOT9SBML_DOT__peg_._1060 or 1580__SBML_DOT9SBML_DOT__peg_._1103) or 1580__SBML_DOT9SBML_DOT__peg_._148 | -
rxn12847_c: Gly-Try aminopeptidase | H2O + Gly-Tyr <-> Glycine + L-Tyrosine | cytosol | 3.4.11.2 | (1580__SBML_DOT9SBML_DOT__peg_._1060 or 1580__SBML_DOT9SBML_DOT__peg_._1103) or 1580__SBML_DOT9SBML_DOT__peg_._148 | -
rxn12646_c: aminopeptidase | H2O + Gly-Gln <-> Glycine + L-Glutamine | cytosol | 3.4.13.18 | (1580__SBML_DOT9SBML_DOT__peg_._1060 or 1580__SBML_DOT9SBML_DOT__peg_._1103) or 1580__SBML_DOT9SBML_DOT__peg_._148 | -
rxn12844_c: Gly-Cys aminopeptidase | H2O + Gly-Cys <-> Glycine + L-Cysteine | cytosol | 3.4.11.2 | (1580__SBML_DOT9SBML_DOT__peg_._1060 or 1580__SBML_DOT9SBML_DOT__peg_._1103) or 1580__SBML_DOT9SBML_DOT__peg_._148 | -
rxn12634_c: methionyl aminopeptidase | H2O + gly-glu-L <-> L-Glutamate + Glycine | cytosol | - | (1580__SBML_DOT9SBML_DOT__peg_._1060 or 1580__SBML_DOT9SBML_DOT__peg_._1103) or 1580__SBML_DOT9SBML_DOT__peg_._148 | -
rxn01210_c: 10-Formyltetrahydrofolate:L-glutamate ligase (ADP-forming) | ATP + L-Glutamate + 10-Formyltetrahydrofolate -> ADP + Phosphate + H+ + 10-Formyl-THF-L-glutamate | cytosol | 6.3.2.12, 6.3.2.17 | 1580__SBML_DOT9SBML_DOT__peg_._2140 and 1580__SBML_DOT9SBML_DOT__peg_._2140 | -
rxn12640_c: methionyl aminopeptidase | H2O + ala-L-glu-L <-> L-Glutamate + L-Alanine | cytosol | - | (1580__SBML_DOT9SBML_DOT__peg_._1060 or 1580__SBML_DOT9SBML_DOT__peg_._1103) or 1580__SBML_DOT9SBML_DOT__peg_._148 | -
rxn02339_c: 4-Hydroxy-L-glutamate:2-oxoglutarate aminotransferase | 2-Oxoglutarate + 4-Hydroxy-L-glutamate <-> L-Glutamate + 4-Hydroxy-2-oxoglutarate | cytosol | 2.6.1.23 | 1580__SBML_DOT9SBML_DOT__peg_._1122 or 1580__SBML_DOT9SBML_DOT__peg_._1683 | -
rxn00181_c: ATP:L-glutamate 1-phosphotransferase | ATP + L-Glutamate + H+ <-> ADP + L-Glutamyl 1-phosphate | cytosol | 2.7.2.13 | 1580__SBML_DOT9SBML_DOT__peg_._487 | -
bio1: GramPositiveBiomass auto biomass | 41.2914 ATP + 0.00793966 NAD + 0.00793966 NADP + 0.00793966 CoA + 0.00793966 FAD + 0.00793966 Pyridoxal phosphate + 0.00793966 S-Adenosyl-L-methionine + 0.261005 L-Glutamate + 0.00793966 Heme + 0.00793966 Mn2+ + 0.409331 Glycine + 0.00793966 Zn2+ + 0.267561 L-Alanine + 0.0424026 GTP + 0.323695 L-Lysine + 0.148326 L-Aspartate + 0.00793966 GSH + 0.00793966 Sulfate + 0.193398 L-Arginine + 0.0261242 CTP + 0.261005 L-Glutamine + 0.216753 L-Serine + 0.00793966 TPP + 0.00793966 Cu2+ + 0.113498 L-Methionine + 0.0282247 UTP + 0.00793966 Ca2+ + 0.0544956 L-Tryptophan + 0.176189 L-Phenylalanine + 41.257 H+ + 0.11104 L-Tyrosine + 0.056954 L-Cysteine + 0.00793966 Tetrahydrofolate + 0.00793966 Cl- + 0.34746 L-Leucine + 0.0145257 dATP + 0.00793966 Putrescine + 0.0819482 L-Histidine + 0.161028 L-Proline + 0.148326 L-Asparagine + 0.00793966 Co2+ + 0.307716 L-Valine + 0.186842 L-Threonine + 0.00793966 Calomide + 0.00793966 10-Formyltetrahydrofolate + 0.00793966 K+ + 0.00793966 Riboflavin + 0.0123488 dGTP + 0.00793966 Mg + 0.00793966 Spermidine + 0.270429 L-Isoleucine + 0.00793966 5-Methyltetrahydrofolate + 0.0123488 dCTP + 0.0145257 TTP + 0.00793966 Siroheme + 0.00180606 Bactoprenyl diphosphate + 0.00793966 Fe2+ + 0.00793966 fe3 + 0.00180606 tcam + 0.00793966 ACP + 0.00793966 2-Demethylmenaquinone 8 + 0.00793966 Menaquinone 8 + 0.00858713 phosphatidylethanolamine dioctadecanoyl + 0.00858713 Phosphatidylglycerol dioctadecanoyl + 0.00793966 Ubiquinone-8 + 0.00180606 Peptidoglycan polymer (n subunits) + 0.00180606 glycerol teichoic acid (n=45), linked, unsubstituted + 0.00180606 glycerol teichoic acid (n=45), linked, D-ala substituted + 0.00180606 glycerol teichoic acid (n=45), linked, glucose substituted + 0.00858713 Diisoheptadecanoylphosphatidylethanolamine + 0.00858713 Dianteisoheptadecanoylphosphatidylethanolamine + 0.00858713 Diisoheptadecanoylphosphatidylglycerol + 0.00858713 Dianteisoheptadecanoylphosphatidylglycerol + 0.00180606 Stearoyllipoteichoic acid (n=24), linked, unsubstituted + 0.00180606 Isoheptadecanoyllipoteichoic acid (n=24), linked, unsubstituted + 0.00180606 Anteisoheptadecanoyllipoteichoic acid (n=24), linked, unsubstituted + 0.00180606 Stearoyllipoteichoic acid (n=24), linked, glucose substituted + 0.00180606 Isoheptadecanoyllipoteichoic acid (n=24), linked, glucose substituted + 0.00180606 Anteisoheptadecanoyllipoteichoic acid (n=24), linked, glucose substituted + 0.00180606 Stearoyllipoteichoic acid (n=24), linked, N-acetyl-D-glucosamine + 0.00180606 Isoheptadecanoyllipoteichoic acid (n=24), linked, N-acetyl-D-glucosamine + 0.00180606 Anteisoheptadecanoyllipoteichoic acid (n=24), linked, N-acetyl-D-glucosamine + 0.00180606 Stearoyllipoteichoic acid (n=24), linked, D-alanine substituted + 0.00180606 Isoheptadecanoyllipoteichoic acid (n=24), linked, D-alanine substituted + 0.00180606 Anteisoheptadecanoyllipoteichoic acid (n=24), linked, D-alanine substituted + 0.00858713 Stearoylcardiolipin (B. subtilis) + 0.00858713 Isoheptadecanoylcardiolipin (B. subtilis) + 0.00858713 Anteisoheptadecanoylcardiolipin (B. subtilis) + Protein biosynthesis + DNA replication + RNA transcription -> 45.354 H2O + 41.257 ADP + 41.2491 Phosphate + 0.184895 PPi + 0.00793966 Dimethylbenzimidazole + 0.00793966 Cobinamide + Biomass + 0.00793966 apo-ACP + 0.00722423 Peptidoglycan polymer (n-1 subunits) | cytosol | - | - | -
rxn10195_c: Teichoic acid (glucose substituted) export | Prenol-45n teichoic acid-glucose substituted + Peptidoglycan polymer (n-1 subunits) <-> H+ + Undecaprenylphosphate + glycerol teichoic acid (n=45), linked, glucose substituted | cytosol | 3.6.3.40 | 1580__SBML_DOT9SBML_DOT__peg_._1909 and 1580__SBML_DOT9SBML_DOT__peg_._790 | -
rxn10194_c: Teichoic acid (unsubstituted) export | Prenol-45n teichoic acid + Peptidoglycan polymer (n-1 subunits) <-> H+ + Undecaprenylphosphate + glycerol teichoic acid (n=45), linked, unsubstituted | cytosol | 3.6.3.40 | 1580__SBML_DOT9SBML_DOT__peg_._1909 and 1580__SBML_DOT9SBML_DOT__peg_._790 | -
rxn10196_c: Teichoic acid (D-alanine substituted) export | Prenol-45n teichoic acid-alanine substituted + Peptidoglycan polymer (n-1 subunits) <-> H+ + Undecaprenylphosphate + glycerol teichoic acid (n=45), linked, D-ala substituted | cytosol | 3.6.3.40 | 1580__SBML_DOT9SBML_DOT__peg_._1909 and 1580__SBML_DOT9SBML_DOT__peg_._790 | -
rxn10199_c: Peptidoglycan subunit synthesis | Undecaprenyl-diphospho-N-acetylmuramoyl--N-acetylglucosamine-L-ala-D-glu-meso-2-6-diaminopimeloyl-D-ala-D-ala + Peptidoglycan polymer (n-1 subunits) <-> Bactoprenyl diphosphate + Peptidoglycan polymer (n subunits) | cytosol | - | 1580__SBML_DOT9SBML_DOT__peg_._1590 or 1580__SBML_DOT9SBML_DOT__peg_._1679 | -
rxn12644_c: methionyl aminopeptidase | H2O + ala-L-Thr-L <-> L-Alanine + L-Threonine | cytosol | - | (1580__SBML_DOT9SBML_DOT__peg_._1060 or 1580__SBML_DOT9SBML_DOT__peg_._1103) or 1580__SBML_DOT9SBML_DOT__peg_._148 | -
rxn12639_c: aminopeptidase | H2O + Ala-Gln <-> L-Alanine + L-Glutamine | cytosol | 3.4.13.18 | (1580__SBML_DOT9SBML_DOT__peg_._1060 or 1580__SBML_DOT9SBML_DOT__peg_._1103) or 1580__SBML_DOT9SBML_DOT__peg_._148 | -
rxn12633_c: aminopeptidase | H2O + ala-L-asp-L <-> L-Alanine + L-Aspartate | cytosol | 3.4.13.18 | (1580__SBML_DOT9SBML_DOT__peg_._1060 or 1580__SBML_DOT9SBML_DOT__peg_._1103) or 1580__SBML_DOT9SBML_DOT__peg_._148 | -
rxn12642_c: aminopeptidase | H2O + Ala-His <-> L-Alanine + L-Histidine | cytosol | 3.4.13.18 | (1580__SBML_DOT9SBML_DOT__peg_._1060 or 1580__SBML_DOT9SBML_DOT__peg_._1103) or 1580__SBML_DOT9SBML_DOT__peg_._148 | -
rxn12636_c: methionyl aminopeptidase | H2O + H+ + met-L-ala-L <-> L-Alanine + L-Methionine | cytosol | - | (1580__SBML_DOT9SBML_DOT__peg_._1060 or 1580__SBML_DOT9SBML_DOT__peg_._1103) or 1580__SBML_DOT9SBML_DOT__peg_._148 | -
rxn12635_c: aminopeptidase | H2O + Gly-Met <-> Glycine + L-Methionine | cytosol | 3.4.13.18 | (1580__SBML_DOT9SBML_DOT__peg_._1060 or 1580__SBML_DOT9SBML_DOT__peg_._1103) or 1580__SBML_DOT9SBML_DOT__peg_._148 | -
rxn12845_c: Gly-Leu aminopeptidase | H2O + Gly-Leu <-> Glycine + L-Leucine | cytosol | 3.4.11.2 | (1580__SBML_DOT9SBML_DOT__peg_._1060 or 1580__SBML_DOT9SBML_DOT__peg_._1103) or 1580__SBML_DOT9SBML_DOT__peg_._148 | -
rxn03094_c: Glycodeoxycholate amidohydrolase | H2O + Glycodeoxycholate <-> Glycine + Deoxycholate | cytosol | 3.5.1.24 | 1580__SBML_DOT9SBML_DOT__peg_._1452 or 1580__SBML_DOT9SBML_DOT__peg_._2395 or 1580__SBML_DOT9SBML_DOT__peg_._798 | -
rxn12645_c: methionyl aminopeptidase | H2O + gly-asn-L <-> Glycine + L-Asparagine | cytosol | - | (1580__SBML_DOT9SBML_DOT__peg_._1060 or 1580__SBML_DOT9SBML_DOT__peg_._1103) or 1580__SBML_DOT9SBML_DOT__peg_._148 | -
rxn03095_c: Taurodeoxycholate amidohydrolase | H2O + Taurodeoxycholate <-> Taurine + Deoxycholate | cytosol | 3.5.1.24 | 1580__SBML_DOT9SBML_DOT__peg_._1452 or 1580__SBML_DOT9SBML_DOT__peg_._2395 or 1580__SBML_DOT9SBML_DOT__peg_._798 | -
rxn09310_c: thiazole phosphate synthesis | ATP + L-Tyrosine + L-Cysteine + 1-deoxy-D-xylulose5-phosphate -> H2O + CO2 + PPi + AMP + L-Alanine + 2 H+ + 4-Methyl-5--2-phosphoethyl-thiazole + 4-Hydroxy-benzylalcohol | cytosol | - | 1580__SBML_DOT9SBML_DOT__peg_._918 | -
rxn06062_c: O-Acylcarnitine acylhydrolase | H2O + O-Acylcarnitine <-> Carboxylic acid + H+ + Carnitine | cytosol | 3.1.1.28 | 1580__SBML_DOT9SBML_DOT__peg_._349 | -
rxn05824_c: Acyl-CoA hydrolase | H2O + Acyl-CoA <-> CoA + Carboxylic acid + 2 H+ | cytosol | 3.1.2.18, 3.1.2.19, 3.1.2.20 | 1580__SBML_DOT9SBML_DOT__peg_._2351 | -
rxn07056_c: rxn07056 | H2O + Amide <-> NH3 + Carboxylic acid | cytosol | 3.5.1.1, 3.5.1.12, 3.5.1.19 | 1580__SBML_DOT9SBML_DOT__peg_._1020 or 1580__SBML_DOT9SBML_DOT__peg_._274 or 1580__SBML_DOT9SBML_DOT__peg_._694 | -
rxn10297_c: isohexadecanoyl-lipoteichoic acid synthesis (n=24), linked, unsubstituted | 24 CDPglycerol + Diglucosyl-1,2 diisohexadecanoylglycerol <-> 24 CMP + 24 H+ + Isohexadecanoyllipoteichoic acid (n=24), linked, unsubstituted | cytosol | 2.7.8.12 | 1580__SBML_DOT9SBML_DOT__peg_._2079 or 1580__SBML_DOT9SBML_DOT__peg_._789 | -
rxn10324_c: isohexadecanoyl-lipoteichoic acid synthesis (n=24), unlinked, D-alanine substituted | 24 ATP + 24 D-Alanine + Isohexadecanoyllipoteichoic acid (n=24), linked, unsubstituted -> 24 PPi + 24 AMP + 48 H+ + Isohexadecanoyllipoteichoic acid (n=24), linked, D-alanine substituted | cytosol | - | 1580__SBML_DOT9SBML_DOT__peg_._2322 | -
rxn10306_c: isohexadecanoyl-lipoteichoic acid synthesis (n=24), linked, glucose substituted | 24 UDP-glucose + Isohexadecanoyllipoteichoic acid (n=24), linked, unsubstituted <-> 24 UDP + Isohexadecanoyllipoteichoic acid (n=24), linked, glucose substituted | cytosol | 2.4.1.52 | 1580__SBML_DOT9SBML_DOT__peg_._2332 or 1580__SBML_DOT9SBML_DOT__peg_._2333 or 1580__SBML_DOT9SBML_DOT__peg_._2334 | -
rxn02632_c: (S,S)-Butane-2,3-diol:NAD+ oxidoreductase | NAD + (S,S)-2,3-Butanediol <-> NADH + H+ + (S)-Acetoin | cytosol | - | 1580__SBML_DOT9SBML_DOT__peg_._275 | -
rxn05457_c: [Acyl-carrier-protein] acetyltransferase | CoA + Myristoyl-ACP <-> Myristoyl-CoA + ACP | cytosol | - | 1580__SBML_DOT9SBML_DOT__peg_._98 | -
rxn05459_c: stearyl-ACP:[acyl-carrier-protein] transferase | CoA + H+ + Octodecanoyl-ACP <-> strcoa + ACP | cytosol | 2.3.1.3 | 1580__SBML_DOT9SBML_DOT__peg_._98 | -
rxn05453_c: 13-methyl-tetra-decanoyl-ACP:[acyl-carrier-protein] transferase | CoA + 2 H+ + 13-methyl-tetra-decanoyl-ACP <-> fa3coa + ACP | cytosol | 2.3.1.0 | 1580__SBML_DOT9SBML_DOT__peg_._98 | -
rxn05358_c: 2-methylbutanoyl-CoA:[acyl-carrier-protein] transferase | 2-Methylbutyryl-CoA + ACP <-> CoA + H+ + 2-methylbutyryl-ACP | cytosol | 2.3.1.0 | 1580__SBML_DOT9SBML_DOT__peg_._98 | -
rxn05359_c: 4-methyl-3-oxo-hexanoyl-ACP:malonyl-[acyl-carrier-protein] C-acyltransferase (decarboxylating) | Malonyl-acyl-carrierprotein- + 2-methylbutyryl-ACP -> CO2 + ACP + 4-methyl-3-oxo-hexanoyl-ACP | cytosol | 2.3.1.0 | 1580__SBML_DOT9SBML_DOT__peg_._100 and 1580__SBML_DOT9SBML_DOT__peg_._96 | -
rxn05408_c: 2-methylpropionyl-CoA:[acyl-carrier-protein] transferase | Isobutyryl-CoA + ACP <-> CoA + H+ + isobutyryl-ACP | cytosol | 2.3.1.0 | 1580__SBML_DOT9SBML_DOT__peg_._98 | -
rxn05409_c: 2-methylpropionyl-ACP:malonyl-[acyl-carrier-protein] C-acyltransferase (decarboxylating) | Malonyl-acyl-carrierprotein- + isobutyryl-ACP -> CO2 + ACP + 4-methyl-3-oxo-pentanoyl-ACP | cytosol | 2.3.1.0 | 1580__SBML_DOT9SBML_DOT__peg_._100 and 1580__SBML_DOT9SBML_DOT__peg_._96 | -
rxn05452_c: 14-methyl-hexa-decanoyl-ACP:[acyl-carrier-protein] transferase | CoA + 2 H+ + 14-methyl-hexa-decanoyl-ACP <-> fa12coa + ACP | cytosol | 2.3.1.0 | 1580__SBML_DOT9SBML_DOT__peg_._98 | -
rxn10206_c: anteisoheptadecanoyl-glycerol-3-phosphate O-acyltransferase | Glycerol-3-phosphate + fa12coa -> CoA + 1-anteisoheptadecanoyl-sn-glycerol 3-phosphate | cytosol | 2.3.1.15 | - | -
rxn10215_c: anteisoheptadecanoyl-1-acylglycerol-3-phosphate O-acyltransferase | fa12coa + 1-anteisoheptadecanoyl-sn-glycerol 3-phosphate -> CoA + H+ + 1,2-dianteisoheptadecanoyl-sn-glycerol 3-phosphate | cytosol | 2.3.1.51 | - | -
rxn10254_c: anteisoheptadecanoyl-Diacylglycerol kinase | ATP + 1,2-Dianteisoheptadecanoyl-sn-glycerol <-> ADP + 1,2-dianteisoheptadecanoyl-sn-glycerol 3-phosphate | cytosol | 2.7.1.107 | 1580__SBML_DOT9SBML_DOT__peg_._780 | -
rxn10221_c: anteisoheptadecanoyl-phosphatidate cytidylyltransferase | CTP + 1,2-dianteisoheptadecanoyl-sn-glycerol 3-phosphate <-> PPi + H+ + CDP-1,2-dianteisoheptadecanoylglycerol | cytosol | 2.7.7.41 | 1580__SBML_DOT9SBML_DOT__peg_._2055 | -
rxn10260_c: anteisoheptadecanoyl-CDPdiacylglycerol:sn-glycerol-3-phosphate 3-phosphatidyltransferase | Glycerol-3-phosphate + CDP-1,2-dianteisoheptadecanoylglycerol <-> CMP + Dianteisoheptadecanoylphosphatidylglycerophosphate | cytosol | 2.7.8.5 | 1580__SBML_DOT9SBML_DOT__peg_._2127 | -
rxn10266_c: anteisoheptadecanoyl-Phosphatidylglycerophosphate phosphohydrolase | H2O + Dianteisoheptadecanoylphosphatidylglycerophosphate -> Phosphate + H+ + Dianteisoheptadecanoylphosphatidylglycerol | cytosol | 3.1.3.27 | - | -
rxn10338_c: anteisoheptadecanoyl-cardiolipin synthase | 2 Dianteisoheptadecanoylphosphatidylglycerol -> Glycerol + Anteisoheptadecanoylcardiolipin (B. subtilis) | cytosol | - | - | -
rxn08669_c: Glycerophosphodiester phosphodiesterase (Glycerophosphoglycerol) | H2O + Glycerophosphoglycerol <-> H+ + Glycerol-3-phosphate + Glycerol | cytosol | 3.1.4.46 | 1580__SBML_DOT9SBML_DOT__peg_._159 or 1580__SBML_DOT9SBML_DOT__peg_._1801 or 1580__SBML_DOT9SBML_DOT__peg_._470 | -
rxn10262_c: isopentadecanoyl-CDPdiacylglycerol:sn-glycerol-3-phosphate 3-phosphatidyltransferase | Glycerol-3-phosphate + CDP-1,2-diisopentadecanoylglycerol <-> CMP + Diisopentadecanoylphosphatidylglycerophosphate | cytosol | 2.7.8.5 | 1580__SBML_DOT9SBML_DOT__peg_._2127 | -
rxn10263_c: anteisopentadecanoyl-CDPdiacylglycerol:sn-glycerol-3-phosphate 3-phosphatidyltransferase | Glycerol-3-phosphate + CDP-1,2-dianteisopentadecanoylglycerol <-> CMP + Dianteisopentadecanoylphosphatidylglycerophosphate | cytosol | 2.7.8.5 | 1580__SBML_DOT9SBML_DOT__peg_._2127 | -
rxn09111_c: Phosphatidylglycerol synthase (n-C16:0) | Glycerol-3-phosphate + CDP-1,2-dihexadecanoylglycerol <-> CMP + Phosphatidylglycerophosphate dihexadecanoyl | cytosol | 2.7.8.5 | 1580__SBML_DOT9SBML_DOT__peg_._2127 | -
rxn09114_c: Phosphatidylglycerol synthase (n-C18:1) | Glycerol-3-phosphate + CDP-1,2-dioctadec-11-enoylglycerol <-> CMP + Phosphatidylglycerophosphate dioctadec-11-enoyl | cytosol | 2.7.8.5 | 1580__SBML_DOT9SBML_DOT__peg_._2127 | -
rxn10264_c: isohexadecanoyl-CDPdiacylglycerol:sn-glycerol-3-phosphate 3-phosphatidyltransferase | Glycerol-3-phosphate + CDP-1,2-diisohexadecanoylglycerol <-> CMP + Diisohexadecanoylphosphatidylglycerophosphate | cytosol | 2.7.8.5 | 1580__SBML_DOT9SBML_DOT__peg_._2127 | -
rxn09113_c: Phosphatidylglycerol synthase (n-C18:0) | Glycerol-3-phosphate + CDP-1,2-dioctadecanoylglycerol <-> CMP + Phosphatidylglycerophosphate dioctadecanoyl | cytosol | 2.7.8.5 | 1580__SBML_DOT9SBML_DOT__peg_._2127 | -
rxn09110_c: Phosphatidylglycerol synthase (n-C14:1) | Glycerol-3-phosphate + CDP-1,2-ditetradec-7-enoylglycerol <-> CMP + Phosphatidylglycerophosphate ditetradec-7-enoyl | cytosol | 2.7.8.5 | 1580__SBML_DOT9SBML_DOT__peg_._2127 | -
rxn09109_c: Phosphatidylglycerol synthase (n-C14:0) | Glycerol-3-phosphate + CDP-1,2-ditetradecanoylglycerol <-> CMP + Phosphatidylglycerophosphate ditetradecanoyl | cytosol | 2.7.8.5 | 1580__SBML_DOT9SBML_DOT__peg_._2127 | -
rxn10259_c: isoheptadecanoyl-CDPdiacylglycerol:sn-glycerol-3-phosphate 3-phosphatidyltransferase | Glycerol-3-phosphate + CDP-1,2-diisoheptadecanoylglycerol <-> CMP + Diisoheptadecanoylphosphatidylglycerophosphate | cytosol | 2.7.8.5 | 1580__SBML_DOT9SBML_DOT__peg_._2127 | -
rxn10265_c: isoheptadecanoyl-Phosphatidylglycerophosphate phosphohydrolase | H2O + Diisoheptadecanoylphosphatidylglycerophosphate -> Phosphate + H+ + Diisoheptadecanoylphosphatidylglycerol | cytosol | 3.1.3.27 | - | -
rxn10337_c: isoheptadecanoyl-cardiolipin synthase | 2 Diisoheptadecanoylphosphatidylglycerol -> Glycerol + Isoheptadecanoylcardiolipin (B. subtilis) | cytosol | - | - | -
rxn10261_c: isotetradecanoyl-CDPdiacylglycerol:sn-glycerol-3-phosphate 3-phosphatidyltransferase | Glycerol-3-phosphate + CDP-1,2-diisotetradecanoylglycerol <-> CMP + Diisotetradecanoylphosphatidylglycerophosphate | cytosol | 2.7.8.5 | 1580__SBML_DOT9SBML_DOT__peg_._2127 | -
rxn09108_c: Phosphatidylglycerol synthase (n-C12:0) | Glycerol-3-phosphate + CDP-1,2-didodecanoylglycerol <-> CMP + Phosphatidylglycerophosphate didodecanoyl | cytosol | 2.7.8.5 | 1580__SBML_DOT9SBML_DOT__peg_._2127 | -
rxn09112_c: Phosphatidylglycerol synthase (n-C16:1) | Glycerol-3-phosphate + CDP-1,2-dihexadec-9-enoylglycerol <-> CMP + Phosphatidylglycerophosphate dihexadec-9-enoyl | cytosol | 2.7.8.5 | 1580__SBML_DOT9SBML_DOT__peg_._2127 | -
rxn08822_c: Lysophospholipase L2 (2-acylglycerophosphotidate, n-C18:0) | 2 H+ + Glycerol-3-phosphate + ocdca -> H2O + 2-octadecanoyl-sn-glycerol 3-phosphate | cytosol | 3.1.1.5 | - | -
rxn09128_c: Phospholipase A1 (phosphatidate, n-C18:0) (periplasm) | H+ + ocdca + 2-octadecanoyl-sn-glycerol 3-phosphate -> H2O + 1,2-dioctadecanoyl-sn-glycerol 3-phosphate | cytosol | 3.1.1.32 | - | -
rxn08311_c: CDP-diacylglycerol synthetase (n-C18:0) | CTP + 1,2-dioctadecanoyl-sn-glycerol 3-phosphate <-> PPi + H+ + CDP-1,2-dioctadecanoylglycerol | cytosol | 2.7.7.41 | 1580__SBML_DOT9SBML_DOT__peg_._2055 | -
rxn08299_c: diacylglycerol kinase (n-C18:0) | ATP + 1,2-Diacyl-sn-glycerol dioctadecanoyl <-> ADP + 1,2-dioctadecanoyl-sn-glycerol 3-phosphate | cytosol | 2.7.1.107 | 1580__SBML_DOT9SBML_DOT__peg_._780 | -
rxn10205_c: isoheptadecanoyl-glycerol-3-phosphate O-acyltransferase | Glycerol-3-phosphate + fa11coa -> CoA + 1-isoheptadecanoyl-sn-glycerol 3-phosphate | cytosol | 2.3.1.15 | - | -
rxn10214_c: isoheptadecanoyl-1-acylglycerol-3-phosphate O-acyltransferase | fa11coa + 1-isoheptadecanoyl-sn-glycerol 3-phosphate -> CoA + H+ + 1,2-diisoheptadecanoyl-sn-glycerol 3-phosphate | cytosol | 2.3.1.51 | - | -
rxn10253_c: isoheptadecanoyl-Diacylglycerol kinase | ATP + 1,2-Diisoheptadecanoyl-sn-glycerol <-> ADP + 1,2-diisoheptadecanoyl-sn-glycerol 3-phosphate | cytosol | 2.7.1.107 | 1580__SBML_DOT9SBML_DOT__peg_._780 | -
rxn10220_c: isoheptadecanoyl-phosphatidate cytidylyltransferase | CTP + 1,2-diisoheptadecanoyl-sn-glycerol 3-phosphate <-> PPi + H+ + CDP-1,2-diisoheptadecanoylglycerol | cytosol | 2.7.7.41 | 1580__SBML_DOT9SBML_DOT__peg_._2055 | -
rxn10226_c: isoheptadecanoyl-CDPdiacylglycerol-serine O-phosphatidyltransferase | L-Serine + CDP-1,2-diisoheptadecanoylglycerol -> CMP + 2 H+ + Diisoheptadecanoylphosphatidylserine | cytosol | 2.7.8.8 | - | -
rxn10232_c: isoheptadecanoyl-phosphatidylserine decarboxylase | 2 H+ + Diisoheptadecanoylphosphatidylserine -> CO2 + Diisoheptadecanoylphosphatidylethanolamine | cytosol | 4.1.1.65 | - | -
rxn10227_c: anteisoheptadecanoyl-CDPdiacylglycerol-serine O-phosphatidyltransferase | L-Serine + CDP-1,2-dianteisoheptadecanoylglycerol -> CMP + 2 H+ + Dianteisoheptadecanoylphosphatidylserine | cytosol | 2.7.8.8 | - | -
rxn10233_c: anteisoheptadecanoyl-phosphatidylserine decarboxylase | 2 H+ + Dianteisoheptadecanoylphosphatidylserine -> CO2 + Dianteisoheptadecanoylphosphatidylethanolamine | cytosol | 4.1.1.65 | - | -
rxn05451_c: 12-methyl-tetra-decanoyl-ACP:[acyl-carrier-protein] transferase | CoA + 2 H+ + 12-methyl-tetra-decanoyl-ACP <-> fa4coa + ACP | cytosol | 2.3.1.0 | 1580__SBML_DOT9SBML_DOT__peg_._98 | -
rxn05455_c: 12-methyl-tridecanoyl-ACP:[acyl-carrier-protein] transferase | CoA + 2 H+ + 12-methyl-tridecanoyl-ACP <-> fa1coa + ACP | cytosol | 2.3.1.0 | 1580__SBML_DOT9SBML_DOT__peg_._98 | -
rxn05454_c: 15-methyl-hexa-decanoyl-ACP:[acyl-carrier-protein] transferase | CoA + 2 H+ + 15-methyl-hexa-decanoyl-ACP <-> fa11coa + ACP | cytosol | 2.3.1.0 | 1580__SBML_DOT9SBML_DOT__peg_._98 | -
rxn05456_c: 14-methyl-pentadecanoyl-ACP:[acyl-carrier-protein] transferase | CoA + 2 H+ + 14-methyl-pentadecanoyl-ACP <-> fa6coa + ACP | cytosol | 2.3.1.0 | 1580__SBML_DOT9SBML_DOT__peg_._98 | -
rxn05383_c: 3-methylbutanoyl-CoA:[acyl-carrier-protein] transferase | Isovaleryl-CoA + ACP <-> CoA + H+ + isovaleryl-ACP | cytosol | 2.3.1.0 | 1580__SBML_DOT9SBML_DOT__peg_._98 | -
rxn05384_c: 3-methylbutanoyl-ACP:malonyl-[acyl-carrier-protein] C-acyltransferase (decarboxylating) | Malonyl-acyl-carrierprotein- + isovaleryl-ACP -> CO2 + ACP + 5-methyl-3-oxo-hexanoyl-ACP | cytosol | 2.3.1.0 | 1580__SBML_DOT9SBML_DOT__peg_._100 and 1580__SBML_DOT9SBML_DOT__peg_._96 | -
rxn05385_c: 5-methyl-3-oxo-hexanoyl-ACP:NADP+ oxidoreductase | NADPH + H+ + 5-methyl-3-oxo-hexanoyl-ACP -> NADP + 5-methyl-3-hydroxy-hexanoyl-ACP | cytosol | 1.1.1.0 | - | -
rxn05386_c: 5-methyl-3-hydroxy-hexanoyl-ACP hydro-lyase | 5-methyl-3-hydroxy-hexanoyl-ACP -> H2O + 5-methyl-trans-hex-2-enoyl-ACP | cytosol | 4.2.1.0 | - | -
rxn05439_c: 5-methyl-trans-hex-2-enoyl-ACP:NAD+ oxidoreductase (A-specific) | NADH + H+ + 5-methyl-trans-hex-2-enoyl-ACP -> NAD + 5-methyl-hexanoyl-ACP | cytosol | 1.3.1.0 | 1580__SBML_DOT9SBML_DOT__peg_._90 | -
rxn05388_c: 5-methyl-hexanoyl-ACP:malonyl-[acyl-carrier-protein] C-acyltransferase (decarboxylating) | Malonyl-acyl-carrierprotein- + 5-methyl-hexanoyl-ACP -> CO2 + ACP + 7-methyl-3-oxo-octanoyl-ACP | cytosol | 2.3.1.0 | 1580__SBML_DOT9SBML_DOT__peg_._100 and 1580__SBML_DOT9SBML_DOT__peg_._96 | -
rxn05389_c: 7-methyl-3-oxo-octanoyl-ACP:NADP+ oxidoreductase | NADPH + H+ + 7-methyl-3-oxo-octanoyl-ACP -> NADP + 7-methyl-3-hydroxy-octanoyl-ACP | cytosol | 1.1.1.0 | - | -
rxn05390_c: 7-methyl-3-hydroxy-octanoyl-ACP hydro-lyase | 7-methyl-3-hydroxy-octanoyl-ACP -> H2O + 7-methyl-trans-oct-2-enoyl-ACP | cytosol | 4.2.1.0 | - | -
rxn05440_c: 7-methyl-trans-oct-2-enoyl-ACP:NAD+ oxidoreductase (A-specific) | NADH + H+ + 7-methyl-trans-oct-2-enoyl-ACP -> NAD + 7-methyl-octanoyl-ACP | cytosol | 1.3.1.0 | 1580__SBML_DOT9SBML_DOT__peg_._90 | -
rxn05392_c: 7-methyl-octanoyl-ACP:malonyl-[acyl-carrier-protein] C-acyltransferase (decarboxylating) | Malonyl-acyl-carrierprotein- + 7-methyl-octanoyl-ACP -> CO2 + ACP + 9-methyl-3-oxo-decanoyl-ACP | cytosol | 2.3.1.0 | 1580__SBML_DOT9SBML_DOT__peg_._100 and 1580__SBML_DOT9SBML_DOT__peg_._96 | -
rxn05393_c: 9-methyl-3-oxo-decanoyl-ACP:NADP+ oxidoreductase | NADPH + H+ + 9-methyl-3-oxo-decanoyl-ACP -> NADP + 9-methyl-3-hydroxy-decanoyl-ACP | cytosol | 1.1.1.0 | - | -
rxn05394_c: 9-methyl-3-hydroxy-decanoyl-ACP hydro-lyase | 9-methyl-3-hydroxy-decanoyl-ACP -> H2O + 9-methyl-trans-dec-2-enoyl-ACP | cytosol | 4.2.1.0 | - | -
rxn05441_c: 9-methyl-trans-dec-2-enoyl-ACP:NAD+ oxidoreductase (A-specific) | NADH + H+ + 9-methyl-trans-dec-2-enoyl-ACP -> NAD + 9-methyl-decanoyl-ACP | cytosol | 1.3.1.0 | 1580__SBML_DOT9SBML_DOT__peg_._90 | -
rxn05396_c: 9-methyl-decanoyl-ACP:malonyl-[acyl-carrier-protein] C-acyltransferase (decarboxylating) | Malonyl-acyl-carrierprotein- + 9-methyl-decanoyl-ACP -> CO2 + ACP + 11-methyl-3-oxo-dodecanoyl-ACP | cytosol | 2.3.1.0 | 1580__SBML_DOT9SBML_DOT__peg_._100 and 1580__SBML_DOT9SBML_DOT__peg_._96 | -
rxn05397_c: 11-methyl-3-oxo-dodecanoyl-ACP:NADP+ oxidoreductase | NADPH + H+ + 11-methyl-3-oxo-dodecanoyl-ACP -> NADP + 11-methyl-3-hydroxy-dodecanoyl-ACP | cytosol | 1.1.1.0 | - | -
rxn05398_c: 11-methyl-3-hydroxy-dodecanoyl-ACP hydro-lyase | 11-methyl-3-hydroxy-dodecanoyl-ACP -> H2O + 11-methyl-trans-dodec-2-enoyl-ACP | cytosol | 4.2.1.0 | - | -
rxn05442_c: 11-methyl-trans-dodec-2-enoyl-ACP:NAD+ oxidoreductase (A-specific) | NADH + H+ + 11-methyl-trans-dodec-2-enoyl-ACP -> NAD + 11-methyl-dodecanoyl-ACP | cytosol | 1.3.1.0 | 1580__SBML_DOT9SBML_DOT__peg_._90 | -
rxn05400_c: 11-methyl-dodecanoyl-ACP:malonyl-[acyl-carrier-protein] C-acyltransferase (decarboxylating) | Malonyl-acyl-carrierprotein- + 11-methyl-dodecanoyl-ACP -> CO2 + ACP + 13-methyl-3-oxo-tetra-decanoyl-ACP | cytosol | 2.3.1.0 | 1580__SBML_DOT9SBML_DOT__peg_._100 and 1580__SBML_DOT9SBML_DOT__peg_._96 | -
rxn05401_c: 13-methyl-3-oxo-tetra-decanoyl-ACP:NADP+ oxidoreductase | NADPH + H+ + 13-methyl-3-oxo-tetra-decanoyl-ACP -> NADP + 13-methyl-3-hydroxy-tetra-decanoyl-ACP | cytosol | 1.1.1.0 | - | -
rxn05402_c: 13-methyl-3-hydroxy-tetra-decanoyl-ACP hydro-lyase | 13-methyl-3-hydroxy-tetra-decanoyl-ACP -> H2O + 13-methyl-trans-tetra-dec-2-enoyl-ACP | cytosol | 4.2.1.0 | - | -
rxn05443_c: 13-methyl-trans-tetra-dec-2-enoyl-ACP:NAD+ oxidoreductase (A-specific) | NADH + H+ + 13-methyl-trans-tetra-dec-2-enoyl-ACP -> NAD + 13-methyl-tetra-decanoyl-ACP | cytosol | 1.3.1.0 | 1580__SBML_DOT9SBML_DOT__peg_._90 | -
rxn05404_c: 13-methyl-tetra-decanoyl-ACP:malonyl-[acyl-carrier-protein] C-acyltransferase (decarboxylating) | Malonyl-acyl-carrierprotein- + 13-methyl-tetra-decanoyl-ACP -> CO2 + ACP + 15-methyl-3-oxo-hexa-decanoyl-ACP | cytosol | 2.3.1.0 | 1580__SBML_DOT9SBML_DOT__peg_._100 and 1580__SBML_DOT9SBML_DOT__peg_._96 | -
rxn05405_c: 15-methyl-3-oxo-hexa-decanoyl-ACP:NADP+ oxidoreductase | NADPH + H+ + 15-methyl-3-oxo-hexa-decanoyl-ACP -> NADP + 15-methyl-3-hydroxy-hexa-decanoyl-ACP | cytosol | 1.1.1.0 | - | -
rxn05406_c: 15-methyl-3-hydroxy-hexa-decanoyl-ACP hydro-lyase | 15-methyl-3-hydroxy-hexa-decanoyl-ACP -> H2O + 15-methyl-trans-hexa-dec-2-enoyl-ACP | cytosol | 4.2.1.0 | - | -
rxn05444_c: 15-methyl-trans-hexa-dec-2-enoyl-ACP:NAD+ oxidoreductase (A-specific) | NADH + H+ + 15-methyl-trans-hexa-dec-2-enoyl-ACP -> NAD + 15-methyl-hexa-decanoyl-ACP | cytosol | 1.3.1.0 | 1580__SBML_DOT9SBML_DOT__peg_._90 | -
rxn05360_c: 4-methyl-3-oxo-hexanoyl-ACP:NADP+ oxidoreductase | NADPH + H+ + 4-methyl-3-oxo-hexanoyl-ACP -> NADP + 4-methyl-3-hydroxy-hexanoyl-ACP | cytosol | 1.1.1.0 | - | -
rxn05361_c: 4-methyl-3-hydroxy-hexanoyl-ACP hydro-lyase | 4-methyl-3-hydroxy-hexanoyl-ACP -> H2O + 4-methyl-trans-hex-2-enoyl-ACP | cytosol | 4.2.1.0 | - | -
rxn05433_c: 4-methyl-trans-hex-2-enoyl-ACP:NAD+ oxidoreductase (A-specific) | NADH + H+ + 4-methyl-trans-hex-2-enoyl-ACP -> NAD + 4-methyl-hexanoyl-ACP | cytosol | 1.3.1.0 | 1580__SBML_DOT9SBML_DOT__peg_._90 | -
rxn05363_c: 4-methyl-hexanoyl-ACP:malonyl-[acyl-carrier-protein] C-acyltransferase (decarboxylating) | Malonyl-acyl-carrierprotein- + 4-methyl-hexanoyl-ACP -> CO2 + ACP + 6-methyl-3-oxo-octanoyl-ACP | cytosol | 2.3.1.0 | 1580__SBML_DOT9SBML_DOT__peg_._100 and 1580__SBML_DOT9SBML_DOT__peg_._96 | -
rxn05364_c: 6-methyl-3-oxo-octanoyl-ACP:NADP+ oxidoreductase | NADPH + H+ + 6-methyl-3-oxo-octanoyl-ACP -> NADP + 6-methyl-3-hydroxy-octanoyl-ACP | cytosol | 1.1.1.0 | - | -
rxn05365_c: 6-methyl-3-hydroxy-octanoyl-ACP hydro-lyase | 6-methyl-3-hydroxy-octanoyl-ACP -> H2O + 6-methyl-trans-oct-2-enoyl-ACP | cytosol | 4.2.1.0 | - | -
rxn05434_c: 6-methyl-trans-oct-2-enoyl-ACP:NAD+ oxidoreductase (A-specific) | NADH + H+ + 6-methyl-trans-oct-2-enoyl-ACP -> NAD + 6-methyl-octanoyl-ACP | cytosol | 1.3.1.0 | 1580__SBML_DOT9SBML_DOT__peg_._90 | -
rxn05367_c: 6-methyl-octanoyl-ACP:malonyl-[acyl-carrier-protein] C-acyltransferase (decarboxylating) | Malonyl-acyl-carrierprotein- + 6-methyl-octanoyl-ACP -> CO2 + ACP + 8-methyl-3-oxo-decanoyl-ACP | cytosol | 2.3.1.0 | 1580__SBML_DOT9SBML_DOT__peg_._100 and 1580__SBML_DOT9SBML_DOT__peg_._96 | -
rxn05368_c: 8-methyl-3-oxo-decanoyl-ACP:NADP+ oxidoreductase | NADPH + H+ + 8-methyl-3-oxo-decanoyl-ACP -> NADP + 8-methyl-3-hydroxy-decanoyl-ACP | cytosol | 1.1.1.0 | - | -
rxn05369_c: 8-methyl-3-hydroxy-decanoyl-ACP hydro-lyase | 8-methyl-3-hydroxy-decanoyl-ACP -> H2O + 8-methyl-trans-dec-2-enoyl-ACP | cytosol | 4.2.1.0 | - | -
rxn05435_c: 8-methyl-trans-dec-2-enoyl-ACP:NAD+ oxidoreductase (A-specific) | NADH + H+ + 8-methyl-trans-dec-2-enoyl-ACP -> NAD + 8-methyl-decanoyl-ACP | cytosol | 1.3.1.0 | 1580__SBML_DOT9SBML_DOT__peg_._90 | -
rxn05371_c: 8-methyl-decanoyl-ACP:malonyl-[acyl-carrier-protein] C-acyltransferase (decarboxylating) | Malonyl-acyl-carrierprotein- + 8-methyl-decanoyl-ACP -> CO2 + ACP + 10-methyl-3-oxo-dodecanoyl-ACP | cytosol | 2.3.1.0 | 1580__SBML_DOT9SBML_DOT__peg_._100 and 1580__SBML_DOT9SBML_DOT__peg_._96 | -
rxn05372_c: 10-methyl-3-oxo-dodecanoyl-ACP:NADP+ oxidoreductase | NADPH + H+ + 10-methyl-3-oxo-dodecanoyl-ACP -> NADP + 10-methyl-3-hydroxy-dodecanoyl-ACP | cytosol | 1.1.1.0 | - | -
rxn05373_c: 10-methyl-3-hydroxy-dodecanoyl-ACP hydro-lyase | 10-methyl-3-hydroxy-dodecanoyl-ACP -> H2O + 10-methyl-trans-dodec-2-enoyl-ACP | cytosol | 4.2.1.0 | - | -
rxn05436_c: 10-methyl-trans-dodec-2-enoyl-ACP:NAD+ oxidoreductase (A-specific) | NADH + H+ + 10-methyl-trans-dodec-2-enoyl-ACP -> NAD + 10-methyl-dodecanoyl-ACP | cytosol | 1.3.1.0 | 1580__SBML_DOT9SBML_DOT__peg_._90 | -
rxn05375_c: 10-methyl-dodecanoyl-ACP:malonyl-[acyl-carrier-protein] C-acyltransferase (decarboxylating) | Malonyl-acyl-carrierprotein- + 10-methyl-dodecanoyl-ACP -> CO2 + ACP + 12-methyl-3-oxo-tetra-decanoyl-ACP | cytosol | 2.3.1.0 | 1580__SBML_DOT9SBML_DOT__peg_._100 and 1580__SBML_DOT9SBML_DOT__peg_._96 | -
rxn05376_c: 12-methyl-3-oxo-tetra-decanoyl-ACP:NADP+ oxidoreductase | NADPH + H+ + 12-methyl-3-oxo-tetra-decanoyl-ACP -> NADP + 12-methyl-3-hydroxy-tetra-decanoyl-ACP | cytosol | 1.1.1.0 | - | -
rxn05377_c: 12-methyl-3-hydroxy-tetra-decanoyl-ACP hydro-lyase | 12-methyl-3-hydroxy-tetra-decanoyl-ACP -> H2O + 12-methyl-trans-tetra-dec-2-enoyl-ACP | cytosol | 4.2.1.0 | - | -
rxn05437_c: 12-methyl-trans-tetra-dec-2-enoyl-ACP:NAD+ oxidoreductase (A-specific) | NADH + H+ + 12-methyl-trans-tetra-dec-2-enoyl-ACP -> NAD + 12-methyl-tetra-decanoyl-ACP | cytosol | 1.3.1.0 | 1580__SBML_DOT9SBML_DOT__peg_._90 | -
rxn05379_c: 12-methyl-tetra-decanoyl-ACP:malonyl-[acyl-carrier-protein] C-acyltransferase (decarboxylating) | Malonyl-acyl-carrierprotein- + 12-methyl-tetra-decanoyl-ACP -> CO2 + ACP + 14-methyl-3-oxo-hexa-decanoyl-ACP | cytosol | 2.3.1.0 | 1580__SBML_DOT9SBML_DOT__peg_._100 and 1580__SBML_DOT9SBML_DOT__peg_._96 | -
rxn05380_c: 14-methyl-3-oxo-hexa-decanoyl-ACP:NADP+ oxidoreductase | NADPH + H+ + 14-methyl-3-oxo-hexa-decanoyl-ACP -> NADP + 14-methyl-3-hydroxy-hexa-decanoyl-ACP | cytosol | 1.1.1.0 | - | -
rxn05381_c: 14-methyl-3-hydroxy-hexa-decanoyl-ACP hydro-lyase | 14-methyl-3-hydroxy-hexa-decanoyl-ACP -> H2O + 14-methyl-trans-hexa-dec-2-enoyl-ACP | cytosol | 4.2.1.0 | - | -
rxn05438_c: 14-methyl-trans-hexa-dec-2-enoyl-ACP:NAD+ oxidoreductase (A-specific) | NADH + H+ + 14-methyl-trans-hexa-dec-2-enoyl-ACP -> NAD + 14-methyl-hexa-decanoyl-ACP | cytosol | 1.3.1.0 | 1580__SBML_DOT9SBML_DOT__peg_._90 | -
rxn13783_c: DNA replication | -> DNA replication | cytosol | - | 1580__SBML_DOT9SBML_DOT__peg_._116 and 1580__SBML_DOT9SBML_DOT__peg_._131 and 1580__SBML_DOT9SBML_DOT__peg_._1885 and 1580__SBML_DOT9SBML_DOT__peg_._2003 and 1580__SBML_DOT9SBML_DOT__peg_._2005 and 1580__SBML_DOT9SBML_DOT__peg_._2006 and 1580__SBML_DOT9SBML_DOT__peg_._2010 and 1580__SBML_DOT9SBML_DOT__peg_._2011 and 1580__SBML_DOT9SBML_DOT__peg_._202 and 1580__SBML_DOT9SBML_DOT__peg_._2029 and 1580__SBML_DOT9SBML_DOT__peg_._2030 and 1580__SBML_DOT9SBML_DOT__peg_._2036 and 1580__SBML_DOT9SBML_DOT__peg_._540 and 1580__SBML_DOT9SBML_DOT__peg_._546 and 1580__SBML_DOT9SBML_DOT__peg_._654 and 1580__SBML_DOT9SBML_DOT__peg_._750 and 1580__SBML_DOT9SBML_DOT__peg_._760 and 1580__SBML_DOT9SBML_DOT__peg_._761 and 1580__SBML_DOT9SBML_DOT__peg_._767 | -
rxn03046_c: ATP:guanidinoethyyl-methyl-phosphate phosphotransferase | ATP + Guanidinoethyl methyl phosphate <-> ADP + H+ + N'-Phosphoguanidinoethyl methyl phosphate | cytosol | 2.7.3.7 | 1580__SBML_DOT9SBML_DOT__peg_._1900 | -
rxn02898_c: O-Succinylbenzoyl-CoA 1,4-dihydroxy-2-naphthoate-lyase | Succinylbenzoyl-CoA -> CoA + 1-4-Dihydroxy-2-naphthoate | cytosol | 4.1.3.36 | 1580__SBML_DOT9SBML_DOT__peg_._1403 | -
rxn00771_c: ATP:D-ribose-5-phosphate 1-phosphotransferase | ATP + H+ + ribose-5-phosphate <-> ADP + Ribose 1,5-bisphosphate | cytosol | 2.7.1.18 | 1580__SBML_DOT9SBML_DOT__peg_._1777 | -
rxn03463_c: rxn03463 | CMP-N-acetylneuraminate + GT1a <-> CMP + H+ + GQ1 | cytosol | 2.4.99.8 | 1580__SBML_DOT9SBML_DOT__peg_._141 | -
rxn03465_c: Acylneuraminyl hydrolase | Neu5Ac + GT1b <-> H2O + GQ1 | cytosol | 3.2.1.18 | 1580__SBML_DOT9SBML_DOT__peg_._1021 or 1580__SBML_DOT9SBML_DOT__peg_._979 | -
rxn00816_c: Lactose galactohydrolase | H2O + LACT <-> D-Glucose + Galactose | cytosol | 3.2.1.108, 3.2.1.23 | 1580__SBML_DOT9SBML_DOT__peg_._1620 or 1580__SBML_DOT9SBML_DOT__peg_._977 or 1580__SBML_DOT9SBML_DOT__peg_._1619 or 1580__SBML_DOT9SBML_DOT__peg_._977 | -
rxn08934_c: Maltodextrin glucosidase (maltopentaose) | H2O + Maltopentaose <-> D-Glucose + Maltotetraose | cytosol | - | 1580__SBML_DOT9SBML_DOT__peg_._2153 | -
rxn00013_c: D-Glucose-1-phosphate:D-glucose-1-phosphate 6-phosphotransferase | 2 H+ + 2 Glucose-1-phosphate <-> D-Glucose + D-glucose-1,6-biphosphate | cytosol | 2.7.1.41 | 1580__SBML_DOT9SBML_DOT__peg_._1848 or 1580__SBML_DOT9SBML_DOT__peg_._457 or 1580__SBML_DOT9SBML_DOT__peg_._873 | -
rxn08935_c: Maltodextrin glucosidase (maltohexaose) | H2O + Maltohexaose <-> D-Glucose + Maltopentaose | cytosol | - | 1580__SBML_DOT9SBML_DOT__peg_._2153 | -
rxn08933_c: Maltodextrin glucosidase (maltotetraose) | H2O + Maltotetraose <-> D-Glucose + Amylotriose | cytosol | - | 1580__SBML_DOT9SBML_DOT__peg_._2153 | -
rxn00223_c: D-glucose aldose-ketose-isomerase | D-Glucose <-> D-Fructose | cytosol | 5.3.1.5 | 1580__SBML_DOT9SBML_DOT__peg_._398 or 1580__SBML_DOT9SBML_DOT__peg_._2162 | -
rxn00547_c: ATP:D-fructose 6-phosphotransferase | ATP + D-Fructose <-> ADP + H+ + D-fructose-6-phosphate | cytosol | 2.7.1.1, 2.7.1.4 | 1580__SBML_DOT9SBML_DOT__peg_._726 | -
rxn00557_c: ITP:D-fructose-6-phosphate 1-phosphotransferase | ITP + D-fructose-6-phosphate <-> H+ + IDP + D-fructose-1,6-bisphosphate | cytosol | 2.7.1.11 | 1580__SBML_DOT9SBML_DOT__peg_._1328 or 1580__SBML_DOT9SBML_DOT__peg_._2116 | -
rxn00556_c: UTP:D-fructose-6-phosphate 1-phosphotransferase | UTP + D-fructose-6-phosphate <-> UDP + H+ + D-fructose-1,6-bisphosphate | cytosol | 2.7.1.11 | 1580__SBML_DOT9SBML_DOT__peg_._1328 or 1580__SBML_DOT9SBML_DOT__peg_._2116 | -
rxn04043_c: ADP:D-fructose-6-phosphate 1-phosphotransferase | ADP + D-fructose-6-phosphate <-> AMP + 2 H+ + D-fructose-1,6-bisphosphate | cytosol | 2.7.1.146 | 1580__SBML_DOT9SBML_DOT__peg_._1255 or 1580__SBML_DOT9SBML_DOT__peg_._902 | -
rxn00554_c: CTP:D-fructose-6-phosphate 1-phosphotransferase | CTP + D-fructose-6-phosphate <-> H+ + CDP + D-fructose-1,6-bisphosphate | cytosol | 2.7.1.11 | 1580__SBML_DOT9SBML_DOT__peg_._1328 or 1580__SBML_DOT9SBML_DOT__peg_._2116 | -
rxn00559_c: D-mannose-6-phosphate aldose-ketose-isomerase | D-mannose-6-phosphate <-> D-fructose-6-phosphate | cytosol | 5.3.1.8 | 1580__SBML_DOT9SBML_DOT__peg_._1280 | -
rxn00558_c: D-glucose-6-phosphate aldose-ketose-isomerase | D-glucose-6-phosphate <-> D-fructose-6-phosphate | cytosol | 5.3.1.9 | 1580__SBML_DOT9SBML_DOT__peg_._2162 | -
rxn00550_c: beta-D-fructose-2,6-bisphosphate 2-phosphohydrolase | H2O + D-Fructose 2,6-bisphosphate <-> Phosphate + 2 H+ + D-fructose-6-phosphate | cytosol | 3.1.3.46 | 1580__SBML_DOT9SBML_DOT__peg_._1438 or 1580__SBML_DOT9SBML_DOT__peg_._2427 | -